455432.5 (emmamglass/ProbioticsAndWomensHealth): Streptomycin biosynthesis
Organism: Nocardia terpenica
9 reactions and 26 genes.
The model file names no subsystems; reactions are grouped by the subsystem or pathway that their identifiers have in BiGG, VMH, KEGG or MetaCyc, so a group may be only a fragment of its pathway.
Gene identifiers with a prefix, such as ntp:CRH09_37045, appear to be sequence matches in KEGG and can belong to other species.

- ATP + D-Glucose <-> D-glucose-6-phosphate + ADP + H+ in the cytosol. Hexokinase (EC 2.7.1.1, 2.7.1.2), encoded by ntp:CRH09_37045 or cmq:B840_08455 or art:Arth_0580 or ntp:CRH09_12525 or micb:MicB006_4981 or hht:F506_07180 or ntp:CRH09_37335 or tsa:AciPR4_0476 or myl:C3E77_01360 or stsi:A4E84_18080.
- 6-O-phosphonato-alpha-D-glucopyranose -> Inositol 3-phosphate in the cytosol. 1D-myo-inositol-3-phosphate lyase (isomerizing) (EC 5.5.1.4), encoded by ntp:CRH09_38835.
- H2O + Inositol 3-phosphate -> Phosphate + L-Inositol in the cytosol. Myo-Inositol-1(Or 4)-Monophosphatase (EC 3.1.3.25), encoded by ntp:CRH09_24510 or ntp:CRH09_13190.
- L-Inositol + NAD <-> 2-Inosose + NADH + H+ in the cytosol. myo-Inositol:NAD+ 2-oxidoreductase (EC 1.1.1.18), encoded by ntp:CRH09_28455 or tts:Ththe16_2049.
- Streptomycin + ATP <-> Streptomycin 6-phosphate + ADP + H+ in the cytosol. ATP:streptomycin 6-phosphotransferase (EC 2.7.1.72), encoded by ntp:CRH09_28745 or fre:Franean1_3590.
- Glucose-1-phosphate + TTP <-> PPi + dTDPglucose in the cytosol. Dttp:Alpha-D-Glucose-1-Phosphate Thymidylyltransferase (EC 2.7.7.24), encoded by ntp:CRH09_08250 or xyl:ET495_09035 or ntp:CRH09_00925.
- dTDPglucose -> dTDP-4-oxo-6-deoxy-D-glucose + H2O in the cytosol. Dtdp-Glucose 4,6-Dehydratase (EC 4.2.1.46), encoded by ntp:CRH09_00945 or ntp:CRH09_20440 or aii:E4K63_02220.
- dTDP-4-oxo-6-deoxy-D-glucose <-> dTDP-4-oxo-L-rhamnose in the cytosol. dTDP-4-dehydro-6-deoxy-D-glucose 3,5-epimerase (EC 5.1.3.13), encoded by ntp:CRH09_20655 or ntp:CRH09_00920.
- NADPH + H+ + dTDP-4-oxo-L-rhamnose <-> dTDP-rhamnose + NADP in the cytosol. Dtdp-4-Dehydrorhamnose Reductase (EC 1.1.1.133), encoded by ntp:CRH09_32685.

Genes: ntp:CRH09_37045, cmq:B840_08455, art:Arth_0580, ntp:CRH09_12525, micb:MicB006_4981, hht:F506_07180, ntp:CRH09_37335, tsa:AciPR4_0476, myl:C3E77_01360, stsi:A4E84_18080, ntp:CRH09_38835, ntp:CRH09_28745, fre:Franean1_3590, ntp:CRH09_08250, xyl:ET495_09035, ntp:CRH09_00925, ntp:CRH09_28455, tts:Ththe16_2049, ntp:CRH09_00945, ntp:CRH09_20440, aii:E4K63_02220, ntp:CRH09_20655, ntp:CRH09_00920, ntp:CRH09_32685, ntp:CRH09_24510, ntp:CRH09_13190